phaeogem Ectocarpus sp3 FEMALE: biotin-carboxyl carrier protein assembly
Organism: Ectocarpus
4 reactions and 20 genes.

- a [biotin carboxyl-carrier protein]-L-lysine + biotin + ATP => diphosphate + AMP + a [biotin carboxyl-carrier protein]-N6-biotinyl-L-lysine + H+ in the cytosol. Biotin holoenzyme synthetase, encoded by (Ecto_sp3_F_contig26081_7849_1) or (Ecto_sp3_F_contig6114_14113_1) or (Ecto_sp3_F_contig26081_7849_1 and Ecto_sp3_F_contig26422_7941_1) or (Ecto_sp3_F_contig26422_7941_1) or (Ecto_sp3_F_contig5001_12490_1) or (Ecto_sp3_F_contig9364_17489_1).
- 2 a [biotin carboxyl-carrier protein]-N6-biotinyl-L-lysine => a [biotin carboxyl-carrier-protein dimer]-N6-biotinyl-L-lysine in the cytosol. RXN-7101, no gene assigned.
- hydrogencarbonate + a [biotin carboxyl-carrier-protein dimer]-N6-biotinyl-L-lysine + ATP => phosphate + a [carboxyl-carrier protein dimer]-N6-carboxybiotinyl-L-lysine + ADP + H+ in the cytosol. biotin carboxylase, encoded by (Ecto_sp3_F_contig11904_1556_1) or (Ecto_sp3_F_contig3045_8950_1) or (Ecto_sp3_F_contig592_13858_1) or (Ecto_sp3_F_contig6809_14883_1) or (Ecto_sp3_F_contig16739_4492_1 and Ecto_sp3_F_contig18689_5390_1) or (Ecto_sp3_F_contig18689_5390_1) or (Ecto_sp3_F_contig1633_4279_1) or (Ecto_sp3_F_contig18280_5213_1) or (Ecto_sp3_F_contig13942_2894_1) or (Ecto_sp3_F_contig18879_5453_1) or (Ecto_sp3_F_contig16739_4492_1 and Ecto_sp3_F_contig6809_14883_1 and Ecto_sp3_F_contig18689_5390_1).
- acetyl-CoA + a [carboxyl-carrier protein dimer]-N6-carboxybiotinyl-L-lysine => malonyl-CoA + a [biotin carboxyl-carrier-protein dimer]-N6-biotinyl-L-lysine in the cytosol. RXN0-5055, encoded by (Ecto_sp3_F_contig18280_5213_1) or (Ecto_sp3_F_contig18689_5390_1) or (Ecto_sp3_F_contig6809_14883_1) or (Ecto_sp3_F_contig37760_10385_1) or (Ecto_sp3_F_contig1804_5103_1) or (Ecto_sp3_F_contig3_8850_1) or (Ecto_sp3_F_contig703_15122_1) or (Ecto_sp3_F_contig592_13858_1) or (Ecto_sp3_F_contig3045_8950_1) or (Ecto_sp3_F_contig1804_5103_1 and Ecto_sp3_F_contig21825_6570_1) or (Ecto_sp3_F_contig21825_6570_1) or (Ecto_sp3_F_contig703_15122_1 and Ecto_sp3_F_contig37760_10385_1) or (Ecto_sp3_F_contig16739_4492_1 and Ecto_sp3_F_contig6809_14883_1 and Ecto_sp3_F_contig18689_5390_1) or (Ecto_sp3_F_contig18879_5453_1) or (Ecto_sp3_F_contig16739_4492_1 and Ecto_sp3_F_contig18689_5390_1).